Microcystis_aeruginosa_PCC_9809_net_KBase_model (jackmeersman/ComputationalBiologyResearch): D-Glutamine and D-glutamate metabolism
Organism: Microcystis aeruginosa PCC 9809
4 reactions and 5 genes.
The model file names no subsystems; reactions are grouped by the subsystem or pathway that their identifiers have in BiGG, VMH, KEGG or MetaCyc, so a group may be only a fragment of its pathway.

1. UDP-N-acetylmuramate:L-alanine ligase (ADP-forming) (rxn02286_c0), EC 6.3.2.8
   ATP + L-Alanine + UDP-MurNAc -> ADP + Phosphate + H+ + UDP-N-acetylmuramoyl-L-alanine  (cytosol_0)
   Genes: kb|g.24956.CDS.4898

2. UDP-N-acetylmuramoyl-L-alanine:D-glutamate ligase(ADP-forming) (rxn02008_c0), EC 6.3.2.9
   ATP + D-Glutamate + UDP-N-acetylmuramoyl-L-alanine -> ADP + Phosphate + H+ + UDP-N-acetylmuramoyl-L-alanyl-D-glutamate  (cytosol_0)
   Genes: kb|g.24956.CDS.4835

3. glutamate racemase (rxn00193_c0), EC 5.1.1.3
   L-Glutamate <-> D-Glutamate  (cytosol_0)
   Genes: ((kb|g.24956.CDS.1713)) or ((kb|g.24956.CDS.1587))

4. D glutamate hydro lyase cyclizing 5 oxo D proline forming (rxn01157_c0), EC 4.2.1.48
   D-Glutamate <-> H2O + 5-Oxo-D-proline  (cytosol_0)
   Genes: kb|g.24956.CDS.2179

Genes: kb|g.24956.CDS.2179, kb|g.24956.CDS.4898, kb|g.24956.CDS.4835, kb|g.24956.CDS.1713, kb|g.24956.CDS.1587